Metabolic pathways - Cucurbita moschata (crookneck pumpkin) (part 8 of 12)
KEGG pathway cmos01100
Organism: Cucurbita moschata (crookneck pumpkin) (Eukaryotes > Plants > Eudicots > Cucumber family)
Projected from a reference pathway through KEGG orthologs, so not all of it need apply to this organism.

Further reactions
Malonyl-CoA <=> Very-long-chain 3-oxoacyl-CoA. Very-long-chain acyl-CoA + Malonyl-CoA <=> Very-long-chain 3-oxoacyl-CoA + CO2 + CoA (R10825, EC 2.3.1.199). Catalysed by 3-ketoacyl-CoA synthase: 111431897, 111432137, 111441071, 111442975, 111444318, 111445762, 111446876, 111447035, 111448188, 111449760, 111449914, 111451001, 111452255, 111452609, 111454409, 111454833, 111458367, 111461763, 111464683.
Acetoacetyl-CoA <=> (S)-3-Hydroxybutanoyl-CoA. (S)-3-Hydroxybutanoyl-CoA + NADP+ <=> Acetoacetyl-CoA + NADPH + H+ (R01976, EC 1.1.1.157). Catalysed by 3-hydroxybutyryl-CoA dehydrogenase: 111430610.
beta-Sitosterol <=> Stigmasterol. beta-Sitosterol + NADPH + H+ + Oxygen <=> Stigmasterol + NADP+ + 2 H2O (R07489, EC 1.14.19.41). Catalysed by sterol 22-desaturase: 111433344, 111433531.
Episterol <=> 5,7,24(28)-Ergostatrienol. Episterol + 2 Ferrocytochrome b5 + Oxygen + 2 H+ <=> 5,7,24(28)-Ergostatrienol + 2 Ferricytochrome b5 + 2 H2O (R07505). Catalysed by Delta7-sterol 5-desaturase: 111452401, 111457984.
24-Methylenecholesterol <=> 24-epi-Campesterol. 24-Methylenecholesterol + NADPH + H+ <=> 24-epi-Campesterol + NADP+ (R11096, EC 1.3.1.-). Catalysed by Delta24-sterol reductase: 111452014, 111456086, 111460987.
24-epi-Campesterol <=> Brassicasterol. 24-epi-Campesterol + NADPH + H+ + Oxygen <=> Brassicasterol + NADP+ + 2 H2O (R11097, EC 1.14.19.41). Catalysed by sterol 22-desaturase: 111433344, 111433531.
Carnosine <=> beta-Alanyl-N(pi)-methyl-L-histidine. S-Adenosyl-L-methionine + Carnosine <=> S-Adenosyl-L-homocysteine + beta-Alanyl-N(pi)-methyl-L-histidine (R02144, EC 2.1.1.22). Catalysed by carnosine N-methyltransferase: 111442769.
Methylmalonate <=> (R)-Methylmalonyl-CoA. Methylmalonate + CoA + ATP <=> (R)-Methylmalonyl-CoA + AMP + Diphosphate (R03383, EC 6.2.1.-). Catalysed by malonyl-CoA/methylmalonyl-CoA synthetase: 111464352.
Propanoyl-CoA <=> 2-Methylacetoacetyl-CoA. Propanoyl-CoA + Acetyl-CoA <=> CoA + 2-Methylacetoacetyl-CoA (R00927, EC 2.3.1.16). Catalysed by acetyl-CoA acyltransferase 1: 111432213, 111437290, 111460377, 111463891.
Propanoyl-CoA <=> Enzyme N6-(S-propyldihydrolipoyl)lysine. Propanoyl-CoA + Enzyme N6-(dihydrolipoyl)lysine <=> CoA + Enzyme N6-(S-propyldihydrolipoyl)lysine (R10998, EC 2.3.1.168). Catalysed by 2-oxoisovalerate dehydrogenase E2 component (dihydrolipoyl transacylase): 111451360.
2,5-Dichloro-4-oxohex-2-enedioate <=> 2,5-Dichloro-carboxymethylenebut-2-en-4-olide. 2,5-Dichloro-carboxymethylenebut-2-en-4-olide + H2O <=> 2,5-Dichloro-4-oxohex-2-enedioate (R06835, EC 3.1.1.45). Catalysed by carboxymethylenebutenolidase: 111455058.
L-Glutamate <=> L-Glutamine. L-Glutamine + H2O <=> L-Glutamate + Ammonia (R00256, EC 6.3.5.5). Catalysed by carbamoyl-phosphate synthase large subunit: 111442971, 111446274; carbamoyl-phosphate synthase small subunit: 111451135, 111458831.
2-Oxoglutaramate <=> 2-Oxoglutarate. 2-Oxoglutaramate + H2O <=> 2-Oxoglutarate + Ammonia (R00269, EC 3.5.1.3). Catalysed by omega-amidase: 111443228, 111445858.
2-Oxoglutarate <=> L-Glutamate. 2 L-Glutamate + NAD+ <=> L-Glutamine + 2-Oxoglutarate + NADH + H+ (R00093, EC 1.4.1.14). Catalysed by glutamate synthase (NADH): 111430634, 111449255.
L-Glutamate <=> (S)-1-Pyrroline-5-carboxylate. (S)-1-Pyrroline-5-carboxylate + NAD+ + 2 H2O <=> L-Glutamate + NADH + H+ (R00707, EC 1.2.1.88). Catalysed by 1-pyrroline-5-carboxylate dehydrogenase: 111431426.
2-Oxoglutarate <=> L-Glutamate. L-Glutamate + NAD+ + H2O <=> 2-Oxoglutarate + Ammonia + NADH + H+ (R00243, EC 1.4.1.3). Catalysed by glutamate dehydrogenase (NAD(P)+): 111432386, 111435725, 111447427, 111453621, 111459284.
Glyoxylate <=> Glycolate. Glycolate + NADP+ <=> Glyoxylate + NADPH + H+ (R00465, EC 1.1.1.79). Catalysed by glyoxylate/hydroxypyruvate reductase: 111431925, 111448505, 111453830; glyoxylate/succinic semialdehyde reductase: 111452302, 111452303, 111458053.
(4R)-4-Hydroxy-2-oxoglutarate <=> L-erythro-4-Hydroxyglutamate. L-erythro-4-Hydroxyglutamate + 2-Oxoglutarate <=> (4R)-4-Hydroxy-2-oxoglutarate + L-Glutamate (R05052, EC 2.6.1.1). Catalysed by aspartate aminotransferase, chloroplastic: 111454435, 111462770; aspartate aminotransferase, cytoplasmic: 111443035, 111446306; aspartate aminotransferase, mitochondrial: 111437139, 111453864, 111454891.
L-erythro-4-Hydroxyglutamate <=> L-1-Pyrroline-3-hydroxy-5-carboxylate. L-1-Pyrroline-3-hydroxy-5-carboxylate + NAD+ + 2 H2O <=> L-erythro-4-Hydroxyglutamate + NADH + H+ (R04444, EC 1.2.1.88). Catalysed by 1-pyrroline-5-carboxylate dehydrogenase: 111431426.
L-erythro-4-Hydroxyglutamate <=> L-1-Pyrroline-3-hydroxy-5-carboxylate. L-1-Pyrroline-3-hydroxy-5-carboxylate + NADP+ + 2 H2O <=> L-erythro-4-Hydroxyglutamate + NADPH + H+ (R04445, EC 1.2.1.88). Catalysed by 1-pyrroline-5-carboxylate dehydrogenase: 111431426.
L-erythro-4-Hydroxyglutamate <=> L-4-Hydroxyglutamate semialdehyde. L-erythro-4-Hydroxyglutamate + NADH + H+ <=> L-4-Hydroxyglutamate semialdehyde + NAD+ + H2O (R05051, EC 1.2.1.88). Catalysed by 1-pyrroline-5-carboxylate dehydrogenase: 111431426.
L-Serine + Glyoxylate <=> Glycine + Hydroxypyruvate. L-Serine + Pyruvate <=> Hydroxypyruvate + L-Alanine (R00585, EC 2.6.1.51). Catalysed by alanine-glyoxylate transaminase / serine-glyoxylate transaminase / serine-pyruvate transaminase: 111435339, 111448151, 111461366.
Pyridoxine <=> Pyridoxine phosphate. Pyridoxine + Orthophosphate <=> Pyridoxine phosphate + H2O (R01911, EC 3.1.3.74). Catalysed by pyridoxal phosphate phosphatase PHOSPHO2: 111455844, 111461535, 111464430.
Glycine <=> L-Threonine. L-Threonine <=> Glycine + Acetaldehyde (R00751, EC 4.1.2.48). Catalysed by threonine aldolase: 111440844.
Hydrogen cyanide + L-Cysteine <=> 3-Cyano-L-alanine. L-Cysteine + Hydrogen cyanide <=> Hydrogen sulfide + 3-Cyano-L-alanine (R03524, EC 4.4.1.9). Catalysed by L-3-cyanoalanine synthase/ cysteine synthase: 111460401.
3-Cyano-L-alanine <=> L-Aspartate. 3-Cyano-L-alanine + 2 H2O <=> L-Aspartate + Ammonia (R00486, EC 3.5.5.4). Catalysed by beta-cyano-L-alanine hydratase/nitrilase: 111434356.
Acetate <=> Acetyl adenylate. ATP + Acetate <=> Diphosphate + Acetyl adenylate (R00316, EC 6.2.1.1). Catalysed by acetyl-CoA synthetase: 111435195, 111441952, 111445248; acetate/butyrate---CoA ligase: 111441765, 111457941.
Acetyl adenylate <=> Acetyl-CoA. Acetyl adenylate + CoA <=> AMP + Acetyl-CoA (R00236, EC 6.2.1.1). Catalysed by acetyl-CoA synthetase: 111435195, 111441952, 111445248; acetate/butyrate---CoA ligase: 111441765, 111457941.
Acetaldehyde <=> Acetate. Acetaldehyde + NAD+ + H2O <=> Acetate + NADH + H+ (R00710, EC 1.2.1.3). Catalysed by aldehyde dehydrogenase (NAD+): 111435918, 111441222, 111442826, 111442827, 111446767, 111454450, 111459274, 111462440; aldehyde dehydrogenase family 7 member A1: 111455986.
(R)-Lactate <=> Methylglyoxal. (R)-Lactate <=> Methylglyoxal + H2O (R09796, EC 4.2.1.130). Catalysed by D-lactate dehydratase: 111452219.
Pyruvate <=> (R)-Lactate. (R)-Lactate + 2 Ferricytochrome c <=> Pyruvate + 2 Ferrocytochrome c + 2 H+ (R00197, EC 1.1.2.4). Catalysed by D-lactate dehydrogenase (cytochrome): 111448576.
Acetyl phosphate <=> Acetate. Acetyl phosphate + H2O <=> Acetate + Orthophosphate (R00317, EC 3.6.1.7). Catalysed by acylphosphatase: 111433181.
Pyruvate <=> Acetyl-CoA. Pyruvate + CoA + NAD+ <=> Acetyl-CoA + CO2 + NADH + H+ (R00209, EC 1.2.1.104). Catalysed by pyruvate dehydrogenase E1 component subunit alpha: 111436336, 111448051, 111450758, 111454355; pyruvate dehydrogenase E1 component subunit beta: 111456186, 111457090, 111461100; dihydrolipoyl dehydrogenase: 111436824, 111442566, 111460346; pyruvate dehydrogenase E2 component (dihydrolipoyllysine-residue acetyltransferase): 111438403, 111439040, 111449586, 111452654, 111457738, 111458468, 111461220.
Pyruvate <=> (S)-Lactate. (S)-Lactate + NAD+ <=> Pyruvate + NADH + H+ (R00703, EC 1.1.1.27). Catalysed by L-lactate dehydrogenase: 111430410, 111430412, 111459629.
Pyruvate <=> L-Cysteine. L-Cysteine + H2O <=> Hydrogen sulfide + Pyruvate + Ammonia (R00782, EC 4.4.1.13, 4.4.1.28). Catalysed by cysteine-S-conjugate beta-lyase: 111432485; L-cysteine desulfhydrase: 111444191, 111450311.
L-Cystine <=> Thiocysteine. L-Cystine + H2O <=> Pyruvate + Ammonia + Thiocysteine (R02408, EC 4.4.1.13). Catalysed by cysteine-S-conjugate beta-lyase: 111432485.
L-Cysteate <=> 3-Sulfopyruvate. L-Cysteate + 2-Oxoglutarate <=> 3-Sulfopyruvate + L-Glutamate (R02433, EC 2.6.1.1). Catalysed by aspartate aminotransferase, chloroplastic: 111454435, 111462770; aspartate aminotransferase, cytoplasmic: 111443035, 111446306; aspartate aminotransferase, mitochondrial: 111437139, 111453864, 111454891.
Pyruvate <=> Mercaptopyruvate. Mercaptopyruvate + Thioredoxin <=> Hydrogen sulfide + Pyruvate + Thioredoxin disulfide (R03105, EC 2.8.1.2). Catalysed by thiosulfate/3-mercaptopyruvate sulfurtransferase: 111430808, 111447689.
D-Cysteine <=> Pyruvate. D-Cysteine + H2O <=> Hydrogen sulfide + Ammonia + Pyruvate (R01874, EC 4.4.1.15). Catalysed by D-cysteine desulfhydrase: 111431525, 111431716, 111449244, 111452580.
3-Sulfinylpyruvate <=> 3-Sulfino-L-alanine. 3-Sulfino-L-alanine + 2-Oxoglutarate <=> 3-Sulfinylpyruvate + L-Glutamate (R02619, EC 2.6.1.1). Catalysed by aspartate aminotransferase, chloroplastic: 111454435, 111462770; aspartate aminotransferase, cytoplasmic: 111443035, 111446306; aspartate aminotransferase, mitochondrial: 111437139, 111453864, 111454891.
L-Cysteine + [Enzyme]-cysteine <=> [Enzyme]-S-sulfanylcysteine. [Enzyme]-cysteine + L-Cysteine <=> [Enzyme]-S-sulfanylcysteine + L-Alanine (R07460, EC 2.8.1.7). Catalysed by cysteine desulfurase: 111463622.
3-Sulfino-L-alanine <=> Hypotaurine. 3-Sulfino-L-alanine <=> Hypotaurine + CO2 (R02466, EC 4.1.1.15). Catalysed by glutamate decarboxylase: 111430884, 111444770, 111445320, 111445635, 111452411, 111457631, 111463243.
Taurine <=> L-Cysteate. L-Cysteate <=> Taurine + CO2 (R01682, EC 4.1.1.15). Catalysed by glutamate decarboxylase: 111430884, 111444770, 111445320, 111445635, 111452411, 111457631, 111463243.
Hypotaurine <=> Taurine. Hypotaurine + NADPH + H+ + Oxygen <=> Taurine + NADP+ + H2O (R12959, EC 1.8.1.-). Catalysed by dimethylaniline monooxygenase (N-oxide forming) / hypotaurine monooxygenase: 111434193, 111451752, 111451753, 111451754, 111451755, 111461772.
Mercaptopyruvate <=> L-Cysteine. L-Cysteine + 2-Oxoglutarate <=> Mercaptopyruvate + Glutamate (R00896, EC 2.6.1.1). Catalysed by aspartate aminotransferase, chloroplastic: 111454435, 111462770; aspartate aminotransferase, cytoplasmic: 111443035, 111446306; aspartate aminotransferase, mitochondrial: 111437139, 111453864, 111454891.
Phosphoenolpyruvate <=> Pyruvate. Nucleoside triphosphate + Pyruvate <=> NDP + Phosphoenolpyruvate (R02320, EC 2.7.1.40). Catalysed by pyruvate kinase: 111430639, 111430719, 111433145, 111436871, 111437364, 111447508, 111448777, 111449475, 111449841, 111455395, 111459794, 111460037, 111463605, 111463606.
Oxaloacetate <=> L-Aspartate. L-Aspartate + H2O + Oxygen <=> Oxaloacetate + Ammonia + Hydrogen peroxide (R00357, EC 1.4.3.16). Catalysed by L-aspartate oxidase: 111444709, 111462500.
Glyoxylate <=> Glycolate. Glycolate + NAD+ <=> Glyoxylate + NADH + H+ (R00717, EC 1.1.1.29). Catalysed by glycerate dehydrogenase: 111435065, 111455133.
2-Oxoglutarate <=> Succinyl-CoA. 2-Oxoglutarate + CoA + NAD+ <=> Succinyl-CoA + CO2 + NADH + H+ (R08549, EC 1.2.1.105). Catalysed by 2-oxoglutarate dehydrogenase E1 component: 111444883, 111447390, 111458932; dihydrolipoyl dehydrogenase: 111436824, 111442566, 111460346; 2-oxoglutarate dehydrogenase E2 component (dihydrolipoamide succinyltransferase): 111443557, 111446045.
trans,trans-Farnesyl diphosphate <=> Squalene. 2 trans,trans-Farnesyl diphosphate + NADPH + H+ <=> Squalene + 2 Diphosphate + NADP+ (R06223, EC 2.5.1.21). Catalysed by farnesyl-diphosphate farnesyltransferase: 111448190, 111451168.
Lanosterol <=> 4,4-Dimethyl-5alpha-cholesta-8,14,24-trien-3beta-ol. Lanosterol + 6 Reduced ferredoxin + 6 H+ + 3 Oxygen <=> 4,4-Dimethyl-5alpha-cholesta-8,14,24-trien-3beta-ol + Formate + 6 Oxidized ferredoxin + 4 H2O (R12323, EC 1.14.15.36). Catalysed by sterol 14alpha-demethylase: 111439144, 111457642.
Zymosterol <=> 5alpha-Cholesta-7,24-dien-3beta-ol (R04804, EC 5.3.3.5). Catalysed by cholestenol Delta-isomerase: 111457598.
Desmosterol <=> Cholesterol. Cholesterol + NADP+ <=> Desmosterol + H+ + NADPH (R01457, EC 1.3.1.72). Catalysed by Delta24-sterol reductase: 111452014, 111456086, 111460987.
7-Dehydrodesmosterol <=> 7-Dehydrocholesterol. 7-Dehydrodesmosterol + NADPH + H+ <=> 7-Dehydrocholesterol + NADP+ (R07507, EC 1.3.1.72). Catalysed by Delta24-sterol reductase: 111452014, 111456086, 111460987.
Lathosterol <=> 5alpha-Cholesta-7,24-dien-3beta-ol. Lathosterol + NADP+ <=> 5alpha-Cholesta-7,24-dien-3beta-ol + NADPH + H+ (R05703, EC 1.3.1.72). Catalysed by Delta24-sterol reductase: 111452014, 111456086, 111460987.
2-Methylpropanoyl-CoA <=> 2-Methylprop-2-enoyl-CoA. 2-Methylpropanoyl-CoA + Acceptor <=> 2-Methylprop-2-enoyl-CoA + Reduced acceptor (R02661, EC 1.3.8.7). Catalysed by acyl-CoA dehydrogenase: 111457691.
2-Methylprop-2-enoyl-CoA <=> (S)-3-Hydroxyisobutyryl-CoA. 2-Methylprop-2-enoyl-CoA + H2O <=> (S)-3-Hydroxyisobutyryl-CoA (R04224, EC 4.2.1.17). Catalysed by enoyl-CoA hydratase: 111460389.
(S)-3-Hydroxyisobutyryl-CoA <=> (S)-3-Hydroxyisobutyrate. (S)-3-Hydroxyisobutyryl-CoA + H2O <=> CoA + (S)-3-Hydroxyisobutyrate (R05064, EC 3.1.2.4). Catalysed by 3-hydroxyisobutyryl-CoA hydrolase: 111432080, 111444433, 111445940, 111446730, 111450442, 111460854, 111461711.
(S)-3-Hydroxyisobutyrate <=> (S)-Methylmalonate semialdehyde. (S)-3-Hydroxyisobutyrate + NAD+ <=> (S)-Methylmalonate semialdehyde + NADH + H+ (R05066, EC 1.1.1.31). Catalysed by 3-hydroxyisobutyrate/3-hydroxypropionate dehydrogenase: 111434338.
(S)-Methylmalonate semialdehyde <=> Propanoyl-CoA. (S)-Methylmalonate semialdehyde + CoA + NAD+ <=> Propanoyl-CoA + CO2 + NADH + H+ (R00935, EC 1.2.1.27). Catalysed by malonate-semialdehyde dehydrogenase (acetylating) / methylmalonate-semialdehyde dehydrogenase: 111434633, 111453599.
(S)-Methylmalonate semialdehyde <=> Methylmalonate. (S)-Methylmalonate semialdehyde + NAD+ + H2O <=> Methylmalonate + NADH + H+ (R03869, EC 1.2.1.3). Catalysed by aldehyde dehydrogenase (NAD+): 111435918, 111441222, 111442826, 111442827, 111446767, 111454450, 111459274, 111462440; aldehyde dehydrogenase family 7 member A1: 111455986.
2-Methylpropanoyl-CoA <=> [Dihydrolipoyllysine-residue (2-methylpropanoyl)transferase] S-(2-methylpropanoyl)dihydrolipoyllysine. 2-Methylpropanoyl-CoA + Enzyme N6-(dihydrolipoyl)lysine <=> CoA + [Dihydrolipoyllysine-residue (2-methylpropanoyl)transferase] S-(2-methylpropanoyl)dihydrolipoyllysine (R02662, EC 2.3.1.168). Catalysed by 2-oxoisovalerate dehydrogenase E2 component (dihydrolipoyl transacylase): 111451360.
(9Z,12Z,15Z)-Octadecatrienoic acid <=> Phosphatidylcholine. Phosphatidylcholine + H2O <=> 1-Acyl-sn-glycero-3-phosphocholine + (9Z,12Z,15Z)-Octadecatrienoic acid (R07859, EC 3.1.1.4). Catalysed by secretory phospholipase A2: 111438456; TAG lipase / steryl ester hydrolase / phospholipase A2 / LPA acyltransferase: 111432479, 111439408.
Phosphatidylcholine <=> Phosphatidate. Phosphatidylcholine + H2O <=> Phosphatidate + Choline (R01310, EC 3.1.4.4). Catalysed by phospholipase D1/2: 111433653, 111436843, 111444679, 111450778, 111452112, 111452246, 111453284, 111460106, 111460234, 111462349, 111462553, 111464180, 111464312; phospholipase D3/4: 111442694.
(9Z,12Z,15Z)-Octadecatrienoic acid <=> Phosphatidylcholine. Phosphatidylcholine + H2O <=> 2-Acyl-sn-glycero-3-phosphocholine + (9Z,12Z,15Z)-Octadecatrienoic acid (R07860, EC 3.1.1.32). Catalysed by phospholipase A1: 111453348, 111461138; phospholipase A1: 111439951, 111457122.
Phenylpyruvate <=> 2-Hydroxyphenylacetate. Phenylpyruvate + Oxygen <=> 2-Hydroxyphenylacetate + CO2 (R01372, EC 1.13.11.27). Catalysed by 4-hydroxyphenylpyruvate dioxygenase: 111443388, 111446590.
Phenylpyruvate <=> 2-Hydroxy-3-phenylpropenoate (R01378, EC 5.3.2.1). Catalysed by phenylpyruvate tautomerase: 111432434, 111432436, 111433078, 111453099.
2-Phenylacetamide <=> Phenylacetic acid. 2-Phenylacetamide + H2O <=> Phenylacetic acid + Ammonia (R02540, EC 3.5.1.4). Catalysed by amidase: 111435192, 111455539, 111461951, 111462124.
3-Fumarylpyruvate <=> Fumarate + Pyruvate. 3-Fumarylpyruvate + H2O <=> Fumarate + Pyruvate (R01085, EC 3.7.1.5). Catalysed by acylpyruvate hydrolase: 111457421.
L-Phenylalanine <=> Phenethylamine. L-Phenylalanine <=> Phenethylamine + CO2 (R00699, EC 4.1.1.28). Catalysed by aromatic-L-amino-acid/L-tryptophan decarboxylase: 111434399, 111456790, 111463789.
L-Tyrosine + 3,4-Dihydroxy-L-phenylalanine <=> Dopaquinone. 3,4-Dihydroxy-L-phenylalanine + L-Tyrosine + Oxygen <=> Dopaquinone + 3,4-Dihydroxy-L-phenylalanine + H2O (R02078, EC 1.10.3.1). Catalysed by polyphenol oxidase: 111434014, 111434015, 111456826.
3-(4-Hydroxyphenyl)pyruvate <=> 2-Hydroxy-3-(4-hydroxyphenyl)propenoate (R03342, EC 5.3.2.1). Catalysed by phenylpyruvate tautomerase: 111432434, 111432436, 111433078, 111453099.
Mandelonitrile <=> Hydrogen cyanide. Mandelonitrile <=> Hydrogen cyanide + Benzaldehyde (R01767, EC 4.1.2.10). Catalysed by (R)-mandelonitrile lyase: 111436113, 111436125, 111436223, 111444087, 111450816, 111464460.
Mandelonitrile <=> Prunasin. Prunasin + H2O <=> Mandelonitrile + D-Glucose (R02558, EC 3.2.1.21). Catalysed by beta-glucosidase: 111434571, 111446804, 111451989, 111461424, 111462687; beta-glucosidase: 111437010, 111454342, 111454423; beta-glucosidase: 111431512, 111436072, 111441704, 111442578.
Prunasin <=> Amygdalin. Prunasin + D-Glucose <=> Amygdalin + H2O (R02985, EC 3.2.1.21). Catalysed by beta-glucosidase: 111434571, 111446804, 111451989, 111461424, 111462687; beta-glucosidase: 111437010, 111454342, 111454423; beta-glucosidase: 111431512, 111436072, 111441704, 111442578.
Caffeate <=> Caffeoyl-CoA. ATP + Caffeate + CoA <=> AMP + Diphosphate + Caffeoyl-CoA (R01943, EC 6.2.1.12). Catalysed by 4-coumarate--CoA ligase: 111429639, 111431280, 111436262, 111441212, 111441628, 111442288, 111449548, 111451685, 111452267, 111452734, 111455820, 111457035, 111460853, 111460855, 111464107.
Caffeoyl-CoA <=> Eriodictyol chalcone. Caffeoyl-CoA + 3 Malonyl-CoA <=> Eriodictyol chalcone + 4 CoA + 3 CO2 (R07988, EC 2.3.1.74). Catalysed by chalcone synthase: 111441531, 111441532, 111460065.
Eriodictyol <=> Taxifolin. Eriodictyol + 2-Oxoglutarate + Oxygen <=> Taxifolin + Succinate + CO2 (R03640, EC 1.14.11.9). Catalysed by naringenin 3-dioxygenase: 111430948, 111445185.
Taxifolin <=> Quercetin. Taxifolin + 2-Oxoglutarate + Oxygen <=> Quercetin + Succinate + CO2 + H2O (R02160, EC 1.14.20.6). Catalysed by flavonol synthase: 111444648, 111464499.
Quercetin <=> Isoquercitrin. Isoquercitrin + H2O <=> Quercetin + beta-D-Glucose (R13065, EC 3.2.1.21). Catalysed by beta-glucosidase: 111437010, 111454342, 111454423; beta-glucosidase: 111431512, 111436072, 111441704, 111442578.
Taxifolin <=> Dihydrokaempferol. Dihydrokaempferol + [Reduced NADPH---hemoprotein reductase] + Oxygen <=> Taxifolin + [Oxidized NADPH---hemoprotein reductase] + H2O (R03124, EC 1.14.14.82). Catalysed by flavonoid 3'-monooxygenase: 111440987.
Caffeate <=> Ferulate. S-Adenosyl-L-methionine + Caffeate <=> S-Adenosyl-L-homocysteine + Ferulate (R03366, EC 2.1.1.68). Catalysed by caffeic acid 3-O-methyltransferase / acetylserotonin O-methyltransferase / flavone 3'-O-methyltransferase: 111443843, 111443858, 111443866, 111443875, 111443892, 111443897, 111443906, 111443926, 111450048.
Ferulate <=> Feruloyl-CoA. ATP + Ferulate + CoA <=> AMP + Diphosphate + Feruloyl-CoA (R02194, EC 6.2.1.12). Catalysed by 4-coumarate--CoA ligase: 111429639, 111431280, 111436262, 111441212, 111441628, 111442288, 111449548, 111451685, 111452267, 111452734, 111455820, 111457035, 111460853, 111460855, 111464107.
5-Hydroxyferuloyl-CoA <=> 5-Hydroxyconiferaldehyde. 5-Hydroxyferuloyl-CoA + NADPH + H+ <=> 5-Hydroxyconiferaldehyde + CoA + NADP+ (R06569, EC 1.2.1.44). Catalysed by cinnamoyl-CoA reductase: 111441436, 111441477, 111442011, 111452574, 111452626, 111456058.
5-Hydroxyferuloyl-CoA <=> Sinapoyl-CoA. 5-Hydroxyferuloyl-CoA + S-Adenosyl-L-methionine <=> Sinapoyl-CoA + S-Adenosyl-L-homocysteine (R06578, EC 2.1.1.104). Catalysed by caffeoyl-CoA O-methyltransferase: 111434476, 111449784, 111449785, 111449787, 111455613.
Sinapoyl-CoA <=> Sinapoyl aldehyde. Sinapoyl aldehyde + CoA + NADP+ <=> Sinapoyl-CoA + NADPH + H+ (R02220, EC 1.2.1.44). Catalysed by cinnamoyl-CoA reductase: 111441436, 111441477, 111442011, 111452574, 111452626, 111456058.
Ferulate <=> 5-Hydroxyferulic acid. Ferulate + NADPH + H+ + Oxygen <=> 5-Hydroxyferulic acid + NADP+ + H2O (R07440, EC 1.14.13.-). Catalysed by ferulate-5-hydroxylase: 111440398, 111463105.
5-Hydroxyferulic acid <=> Sinapate. S-Adenosyl-L-methionine + 5-Hydroxyferulic acid <=> S-Adenosyl-L-homocysteine + Sinapate (R02379, EC 2.1.1.68). Catalysed by caffeic acid 3-O-methyltransferase / acetylserotonin O-methyltransferase / flavone 3'-O-methyltransferase: 111443843, 111443858, 111443866, 111443875, 111443892, 111443897, 111443906, 111443926, 111450048.
Sinapate <=> Sinapoyl-CoA. ATP + Sinapate + CoA <=> AMP + Diphosphate + Sinapoyl-CoA (R02221, EC 6.2.1.12). Catalysed by 4-coumarate--CoA ligase: 111429639, 111431280, 111436262, 111441212, 111441628, 111442288, 111449548, 111451685, 111452267, 111452734, 111455820, 111457035, 111460853, 111460855, 111464107.
5-Hydroxyferulic acid <=> 5-Hydroxyferuloyl-CoA. 5-Hydroxyferulic acid + CoA + ATP <=> 5-Hydroxyferuloyl-CoA + AMP + Diphosphate (R06583, EC 6.2.1.12). Catalysed by 4-coumarate--CoA ligase: 111429639, 111431280, 111436262, 111441212, 111441628, 111442288, 111449548, 111451685, 111452267, 111452734, 111455820, 111457035, 111460853, 111460855, 111464107.
4-Coumaryl alcohol <=> p-Hydroxyphenyl lignin (R04007, EC 1.11.1.7). Catalysed by peroxidase: 111429930, 111430690, 111431451, 111431563, 111432075, 111432085, 111433202, 111433481, 111433495, 111433626, 111433663, 111434811, 111435684, 111436007, 111436447, 111436873, 111436909, 111437028, 111437144, 111437176, 111437794, 111437795, 111438117, 111438591, 111439881, 111440424, 111440536, 111440537, 111440539, 111440622, 111441472, 111442344, 111443398, 111445090, 111445207, 111446117, 111446513, 111447393, 111447879, 111448170, 111448203, 111448236, 111448308, 111448745, 111448795, 111449029, 111449037, 111449105, 111449412, 111449607, 111449846, 111449892, 111451077, 111451087, 111451587, 111451699, 111451799, 111452241, 111452703, 111453204, 111453591, 111453852, 111453882, 111454040, 111454179, 111454908, 111455070, 111455401, 111456319, 111456637, 111456638, 111456981, 111457048, 111457103, 111458740, 111459105, 111459115, 111459154, 111459303, 111459305, 111461013, 111461155, 111461252, 111461408, 111462615, 111463103, 111463826, 111463993, 111464004, 111464013; peroxiredoxin 6: 111464561.
5-O-Caffeoylshikimic acid <=> Caffeate. 5-O-Caffeoylshikimic acid + H2O <=> Caffeate + Shikimate (R10701, EC 3.1.1.-). Catalysed by caffeoylshikimate esterase: 111442019, 111445665, 111452643, 111455373, 111456899, 111457223.
Coniferyl alcohol <=> Guaiacyl lignin (R02596, EC 1.11.1.7). Catalysed by peroxidase: 111429930, 111430690, 111431451, 111431563, 111432075, 111432085, 111433202, 111433481, 111433495, 111433626, 111433663, 111434811, 111435684, 111436007, 111436447, 111436873, 111436909, 111437028, 111437144, 111437176, 111437794, 111437795, 111438117, 111438591, 111439881, 111440424, 111440536, 111440537, 111440539, 111440622, 111441472, 111442344, 111443398, 111445090, 111445207, 111446117, 111446513, 111447393, 111447879, 111448170, 111448203, 111448236, 111448308, 111448745, 111448795, 111449029, 111449037, 111449105, 111449412, 111449607, 111449846, 111449892, 111451077, 111451087, 111451587, 111451699, 111451799, 111452241, 111452703, 111453204, 111453591, 111453852, 111453882, 111454040, 111454179, 111454908, 111455070, 111455401, 111456319, 111456637, 111456638, 111456981, 111457048, 111457103, 111458740, 111459105, 111459115, 111459154, 111459303, 111459305, 111461013, 111461155, 111461252, 111461408, 111462615, 111463103, 111463826, 111463993, 111464004, 111464013; peroxiredoxin 6: 111464561.
Sinapyl alcohol <=> Syringyl lignin (R03919, EC 1.11.1.7). Catalysed by peroxidase: 111429930, 111430690, 111431451, 111431563, 111432075, 111432085, 111433202, 111433481, 111433495, 111433626, 111433663, 111434811, 111435684, 111436007, 111436447, 111436873, 111436909, 111437028, 111437144, 111437176, 111437794, 111437795, 111438117, 111438591, 111439881, 111440424, 111440536, 111440537, 111440539, 111440622, 111441472, 111442344, 111443398, 111445090, 111445207, 111446117, 111446513, 111447393, 111447879, 111448170, 111448203, 111448236, 111448308, 111448745, 111448795, 111449029, 111449037, 111449105, 111449412, 111449607, 111449846, 111449892, 111451077, 111451087, 111451587, 111451699, 111451799, 111452241, 111452703, 111453204, 111453591, 111453852, 111453882, 111454040, 111454179, 111454908, 111455070, 111455401, 111456319, 111456637, 111456638, 111456981, 111457048, 111457103, 111458740, 111459105, 111459115, 111459154, 111459303, 111459305, 111461013, 111461155, 111461252, 111461408, 111462615, 111463103, 111463826, 111463993, 111464004, 111464013; peroxiredoxin 6: 111464561.
2,3-Bisphospho-D-glycerate <=> 2-Phospho-D-glycerate. 2,3-Bisphospho-D-glycerate + H2O <=> 2-Phospho-D-glycerate + Orthophosphate (R09532, EC 3.1.3.80). Catalysed by multiple inositol-polyphosphate phosphatase / 2,3-bisphosphoglycerate 3-phosphatase: 111447082, 111458625.
D-Fructose 6-phosphate <=> D-Fructose 1,6-bisphosphate. Diphosphate + D-Fructose 6-phosphate <=> Orthophosphate + D-Fructose 1,6-bisphosphate (R00764, EC 2.7.1.90). Catalysed by diphosphate-dependent phosphofructokinase: 111433922, 111434254, 111442756, 111446585, 111453824, 111456730.
D-Ribulose 5-phosphate <=> D-Ribulose. ATP + D-Ribulose <=> ADP + D-Ribulose 5-phosphate (R01526, EC 2.7.1.47). Catalysed by D-ribulokinase: 111436235, 111443923; D-ribulokinase: 111448774.
GTP <=> GMP. GTP + H2O <=> GMP + Diphosphate (R00426, EC 3.6.1.9). Catalysed by ectonucleotide pyrophosphatase/phosphodiesterase family member 1/3: 111444071, 111450534.
GMP <=> GDP. GDP + H2O <=> GMP + Orthophosphate (R00328, EC 3.6.1.5). Catalysed by apyrase: 111450763, 111452272; apyrase: 111432518, 111443276, 111453301.
GDP <=> GTP. GTP + H2O <=> GDP + Orthophosphate (R00335, EC 3.6.1.5). Catalysed by apyrase: 111450763, 111452272; apyrase: 111432518, 111443276, 111453301.
GTP <=> Guanosine 3'-diphosphate 5'-triphosphate. ATP + GTP <=> AMP + Guanosine 3'-diphosphate 5'-triphosphate (R00429, EC 2.7.6.5). Catalysed by GTP pyrophosphokinase: 111441465, 111452137, 111452486, 111456005, 111457535, 111457600, 111464303.
Guanosine 3'-diphosphate 5'-triphosphate <=> Guanosine 3',5'-bis(diphosphate). Guanosine 3'-diphosphate 5'-triphosphate + H2O <=> Guanosine 3',5'-bis(diphosphate) + Orthophosphate (R03409, EC 3.6.1.11). Catalysed by exopolyphosphatase: 111433857.
GDP <=> GTP. GTP + Pyruvate <=> GDP + Phosphoenolpyruvate (R00430, EC 2.7.1.40). Catalysed by pyruvate kinase: 111430639, 111430719, 111433145, 111436871, 111437364, 111447508, 111448777, 111449475, 111449841, 111455395, 111459794, 111460037, 111463605, 111463606.
GTP <=> 3',5'-Cyclic GMP. GTP <=> 3',5'-Cyclic GMP + Diphosphate (R00434, EC 4.6.1.2). Catalysed by phytosulfokine receptor 1: 111447414; leucine-rich repeat receptor-like protein kinase PEPR: 111452686.
Guanine <=> GMP. GMP + Diphosphate <=> Guanine + 5-Phospho-alpha-D-ribose 1-diphosphate (R01229, EC 2.4.2.8). Catalysed by hypoxanthine phosphoribosyltransferase: 111456203.
Xanthine <=> Xanthosine 5'-phosphate. Xanthosine 5'-phosphate + Diphosphate <=> Xanthine + 5-Phospho-alpha-D-ribose 1-diphosphate (R02142, EC 2.4.2.8). Catalysed by hypoxanthine phosphoribosyltransferase: 111456203.
Xanthosine 5'-phosphate <=> Xanthosine. Xanthosine 5'-phosphate + H2O <=> Xanthosine + Orthophosphate (R02719, EC 3.1.3.5). Catalysed by 5'/3'-nucleotidase: 111441635, 111452316, 111457507, 111457877.
1,7-Dimethylxanthine <=> 1,7-Dimethyluric acid. 1,7-Dimethylxanthine + Oxygen + H2O <=> 1,7-Dimethyluric acid + Hydrogen peroxide (R07977, EC 1.17.3.2). Catalysed by xanthine dehydrogenase/oxidase: 111461442.
dGTP <=> dGMP. dGTP + H2O <=> dGMP + Diphosphate (R01855, EC 3.6.1.-). Catalysed by XTP/dITP diphosphohydrolase: 111432216.
Deoxyguanosine <=> dGMP. dGMP + H2O <=> Deoxyguanosine + Orthophosphate (R01968, EC 3.1.3.5, 3.1.3.89). Catalysed by 5'/3'-nucleotidase: 111441635, 111452316, 111457507, 111457877; 5'-deoxynucleotidase: 111435665, 111443961, 111446937, 111450859.
Dihydrofolate <=> Folate. Dihydrofolate + NAD+ <=> Folate + NADH + H+ (R02235, EC 1.5.1.3). Catalysed by dihydrofolate reductase / thymidylate synthase: 111448895, 111451711.
Folate <=> Tetrahydrofolate. Tetrahydrofolate + 2 NAD+ <=> Folate + 2 NADH + 2 H+ (R00937, EC 1.5.1.3). Catalysed by dihydrofolate reductase / thymidylate synthase: 111448895, 111451711.
Tetrahydrofolate <=> 10-Formyltetrahydrofolate. 10-Formyltetrahydrofolate + H2O <=> Formate + Tetrahydrofolate (R00944, EC 3.5.1.10). Catalysed by formyltetrahydrofolate deformylase: 111431054, 111453499.
